all_models_refined (auz107/DS_Lab): Porphyrin and Chrophyll metabolism
Organism: Aspergillus oryzae
21 reactions and 19 genes.

- L-glutamyl-tRNA(Glu) + NADPH_C21H30N7O17P3 => (S)-4-amino-5-oxopentanoic acid_C5H9NO3 + transfer RNA + NADP(+)_C21H28N7O17P3. Glutamyl-tRNA reductase, no gene assigned.
- (S)-4-amino-5-oxopentanoic acid_C5H9NO3 => 5-aminolevulinate_C5H9NO3. Glutamate-1-semialdehyde 2,1-aminomutase, encoded by AO090020000375.
- 2 5-aminolevulinate_C5H9NO3 => H2O_H2O + porphobilinogen_C10H14N2O4. Porphobilinogen synthase, encoded by AO090005001652.
- H2O_H2O + 4 porphobilinogen_C10H14N2O4 => hydroxymethylbilane_C40H46N4O17 + 4 NH3_H3N. Hydroxymethylbilane synthase, encoded by AO090120000294.
- hydroxymethylbilane_C40H46N4O17 => H2O_H2O + uroporphyrinogen III_C40H44N4O16. Uroporphyrinogen-III synthase, encoded by AO090003000401.
- H2O_H2O + 4 porphobilinogen_C10H14N2O4 => hydroxymethylbilane_C40H46N4O17 + 4 NH3_H3N. Hydroxymethylbilane synthase, encoded by AO090012000205.
- H2O_H2O + 4 porphobilinogen_C10H14N2O4 => hydroxymethylbilane_C40H46N4O17 + 4 NH3_H3N. Hydroxymethylbilane synthase, encoded by AO090103000151.
- uroporphyrinogen III_C40H44N4O16 => 4 CO2_CO2 + coproporphyrinogen III_C36H44N4O8. Uroporphyrinogen decarboxylase, encoded by AO090003000803.
- S-adenosyl-L-methionine_C15H22N6O5S + uroporphyrinogen III_C40H44N4O16 => precorrins + S-adenosyl-L-homocysteine_C14H20N6O5S. Uroporphyrin-III C-methyltransferase, encoded by AO090020000339.
- NAD(+)_C21H27N7O14P2 + precorrins => NADH_C21H29N7O14P2 + sirohydrochlorin_C42H46N4O16. Precorrin-2 dehydrogenase, encoded by AO090005000430.
- sirohydrochlorin_C42H46N4O16 => siroheme. Precorrin-2 dehydrogenase, encoded by AO090005000430.
- glycine_C2H5NO2 + succinyl-CoA_C25H40N7O19P3S => 5-aminolevulinate_C5H9NO3 + CO2_CO2 + coenzyme A_C21H36N7O16P3S. 5-aminolevulinic acid synthase, encoded by AO090009000630.
- coproporphyrinogen III_C36H44N4O8 + oxygen => protoporphyrinogen_C34H40N4O4 + 2 CO2_CO2 + 2 H2O_H2O. Coproporphyrinogen III oxidase, encoded by AO090012000998.
- protoporphyrinogen_C34H40N4O4 + oxygen => H2O_H2O + protoporphyrin_C34H34N4O4. Protoporphyrinogen oxidase, encoded by AO090001000500.
- protoporphyrin_C34H34N4O4 => heme b_C34H32FeN4O4. Ferrochelatase, encoded by AO090701000682.
- heme b_C34H32FeN4O4 => heme o_C49H58FeN4O5. Heme A farnesyltransferase, encoded by AO090023000725.
- heme o_C49H58FeN4O5 => heme a_C49H56FeN4O6. cytochrome oxidase assembly factor COX15, encoded by AO090003000180.
- apocytochrome C + heme b_C34H32FeN4O4 => cytochrome c. Cytochrome c1 heme lyase, encoded by AO090023000863.
- apocytochrome C + heme b_C34H32FeN4O4 => cytochrome c. Cytochrome c1 heme lyase, encoded by AO090206000030.
- protoporphyrinogen_C34H40N4O4 + oxygen => H2O_H2O + protoporphyrin_C34H34N4O4. Protoporphyrinogen oxidase, encoded by AO090012000855.
- coproporphyrinogen III_C36H44N4O8 + oxygen => protoporphyrinogen_C34H40N4O4 + 2 CO2_CO2 + 2 H2O_H2O. Coproporphyrinogen III oxidase, encoded by ZY087286.

Genes: AO090020000375, AO090009000630, AO090005001652, AO090120000294, AO090012000205, AO090103000151, AO090003000401, AO090003000803, AO090012000998, ZY087286, AO090001000500, AO090012000855, AO090701000682, AO090023000725, AO090003000180, AO090023000863, AO090206000030, AO090020000339, AO090005000430